A KEGG organism pathway
Organism: Prochlorococcus marinus NATL2A (Prokaryotes > Bacteria > Cyanobacteriota > Prochlorococcus)
Projected from a reference pathway through KEGG orthologs, so not all of it need apply to this organism.

[Reaction sequence 1 (genes listed for only part of it)]
(1) alpha-D-Glucose => alpha-D-Glucose 6-phosphate. ATP + alpha-D-Glucose <=> ADP + alpha-D-Glucose 6-phosphate (R01786, EC 2.7.1.2). Catalysed by glucokinase: PMN2A_0032.
(2) alpha-D-Glucose 6-phosphate <=> D-Glucose 1-phosphate. D-Glucose 1-phosphate <=> alpha-D-Glucose 6-phosphate (R00959, EC 5.4.2.2). Catalysed by phosphoglucomutase: PMN2A_1440.
(3) D-Glucose 1-phosphate <=> UDP-glucose. Reaction R00289. No gene is listed for this step.

[Reaction sequence 2]
(1) UDP-glucose => UDP-glucuronate. UDP-glucose + H2O + 2 NAD+ <=> UDP-glucuronate + 2 NADH + 2 H+ (R00286, EC 1.1.1.22). Catalysed by UDPglucose 6-dehydrogenase: PMN2A_0062.
(2) UDP-glucuronate <=> UDP-D-galacturonate (R01385, EC 5.1.3.6). Catalysed by UDP-glucuronate 4-epimerase: PMN2A_1681.

[Reaction sequence 3 (genes listed for only part of it)]
(1) D-Fructose 6-phosphate => D-Glucosamine 6-phosphate. L-Glutamine + D-Fructose 6-phosphate <=> L-Glutamate + D-Glucosamine 6-phosphate (R00768, EC 2.6.1.16). Catalysed by glutamine---fructose-6-phosphate transaminase (isomerizing): PMN2A_1183.
(2) D-Glucosamine 6-phosphate <=> alpha-D-Glucosamine 1-phosphate. Reaction R02060. No gene is listed for this step.
(3) alpha-D-Glucosamine 1-phosphate => N-Acetyl-alpha-D-glucosamine 1-phosphate. Acetyl-CoA + alpha-D-Glucosamine 1-phosphate <=> CoA + N-Acetyl-alpha-D-glucosamine 1-phosphate (R05332, EC 2.3.1.157). Catalysed by bifunctional UDP-N-acetylglucosamine pyrophosphorylase / glucosamine-1-phosphate N-acetyltransferase: PMN2A_0047.
(4) N-Acetyl-alpha-D-glucosamine 1-phosphate => UDP-N-acetyl-alpha-D-glucosamine. UTP + N-Acetyl-alpha-D-glucosamine 1-phosphate <=> Diphosphate + UDP-N-acetyl-alpha-D-glucosamine (R00416, EC 2.7.7.23). Catalysed by bifunctional UDP-N-acetylglucosamine pyrophosphorylase / glucosamine-1-phosphate N-acetyltransferase: PMN2A_0047.
(5) UDP-N-acetyl-alpha-D-glucosamine => UDP-N-acetyl-3-(1-carboxyvinyl)-D-glucosamine. Phosphoenolpyruvate + UDP-N-acetyl-alpha-D-glucosamine <=> UDP-N-acetyl-3-(1-carboxyvinyl)-D-glucosamine + Orthophosphate (R00660, EC 2.5.1.7). Catalysed by UDP-N-acetylglucosamine 1-carboxyvinyltransferase: PMN2A_0866.
(6) UDP-N-acetyl-3-(1-carboxyvinyl)-D-glucosamine => UDP-N-acetylmuramate. UDP-N-acetylmuramate + NAD+ <=> UDP-N-acetyl-3-(1-carboxyvinyl)-D-glucosamine + NADH + H+ (R03191, EC 1.3.1.98). Catalysed by UDP-N-acetylmuramate dehydrogenase: PMN2A_1348. Alternatively: UDP-N-acetylmuramate + NADP+ <=> UDP-N-acetyl-3-(1-carboxyvinyl)-D-glucosamine + NADPH + H+ (R03192, EC 1.3.1.98). Catalysed by UDP-N-acetylmuramate dehydrogenase: PMN2A_1348.

[Further reactions]
  1,6-Anhydro-N-acetyl-beta-muramate => N-Acetylmuramic acid 6-phosphate. ATP + 1,6-Anhydro-N-acetyl-beta-muramate + H2O <=> ADP + N-Acetylmuramic acid 6-phosphate (R12755, EC 2.7.1.170). Catalysed by anhydro-N-acetylmuramic acid kinase: PMN2A_1450.
  UDP-glucuronate => UDP-D-xylose. UDP-glucuronate <=> UDP-D-xylose + CO2 (R01384, EC 4.1.1.35). Catalysed by UDP-glucuronate decarboxylase: PMN2A_1680.
  D-Mannose 1-phosphate <=> GDP-mannose. GTP + D-Mannose 1-phosphate <=> Diphosphate + GDP-mannose (R00885, EC 2.7.7.13). Catalysed by mannose-1-phosphate guanylyltransferase: PMN2A_1518.
  UDP-glucose <=> UDP-alpha-D-galactose (R00291, EC 5.1.3.2). Catalysed by UDP-glucose 4-epimerase: PMN2A_0221.
  N-Acetyl-D-glucosamine 6-phosphate => D-Glucosamine 6-phosphate. N-Acetyl-D-glucosamine 6-phosphate + H2O <=> D-Glucosamine 6-phosphate + Acetate (R02059, EC 3.5.1.25). Catalysed by N-acetylglucosamine-6-phosphate deacetylase: PMN2A_1535.
  N-Acetylmuramic acid 6-phosphate <=> N-Acetyl-D-glucosamine 6-phosphate. (R)-Lactate + N-Acetyl-D-glucosamine 6-phosphate <=> N-Acetylmuramic acid 6-phosphate + H2O (R08555, EC 4.2.1.126). Catalysed by N-acetylmuramic acid 6-phosphate etherase: PMN2A_0315.
  alpha-D-Glucose 6-phosphate <=> beta-D-Fructose 6-phosphate (R02740, EC 5.3.1.9). Catalysed by glucose-6-phosphate isomerase: PMN2A_0320.
  alpha-D-Glucose 6-phosphate <=> D-Fructose 6-phosphate (R13199, EC 5.3.1.9). Catalysed by glucose-6-phosphate isomerase: PMN2A_0320.
  D-Glucose 1-phosphate <=> ADP-glucose. ATP + D-Glucose 1-phosphate <=> Diphosphate + ADP-glucose (R00948, EC 2.7.7.27). Catalysed by glucose-1-phosphate adenylyltransferase: PMN2A_0175.
  UDP-glucose => UDP-6-sulfoquinovose. UDP-glucose + Sulfite <=> UDP-6-sulfoquinovose + H2O (R05775, EC 3.13.1.1). Catalysed by UDP-sulfoquinovose synthase: PMN2A_1264.
  D-Fructose => D-Fructose 6-phosphate. ATP + D-Fructose <=> ADP + D-Fructose 6-phosphate (R00760, EC 2.7.1.4). Catalysed by fructokinase: PMN2A_1204.

[Other genes on the map]
  PMN2A_1235: putative nucleoside-diphosphate sugar epimerase [K15894; EC 4.2.1.115]
  PMN2A_1221: GDP-mannose 4,6-dehydratase [K01711; EC 4.2.1.47]
  PMN2A_1228: GDP-D-mannose dehydratase [K01711; EC 4.2.1.47]

This pathway is Amino sugar and nucleotide sugar metabolism - Prochlorococcus marinus NATL2A.
KEGG pathway pmn00520
Class: Metabolism > Glycan biosynthesis and metabolism

[Modules complete in this genome]
  UDP-Glc biosynthesis, Glc => UDP-Glc (M00549)
  UDP-GlcA/GalA biosynthesis, UDP-Glc => UDP-GlcA => UDP-GalA (M00999)
